Alanine and Aspartate Metabolism in an organism or community that the file does not name
Subsystem of E. coli iJR904 (bioasp/meneco-pp), a genome-scale metabolic model of an organism or community that the file does not name. It holds 6 reactions.
The model file names no subsystems; reactions are grouped by the subsystem or pathway that their identifiers have in BiGG, VMH, KEGG or MetaCyc, so a group may be only a fragment of its pathway.

1. Alanine racemase, EC 5.1.1.1
   ala-L ⇌ ala-D  (cytosol)

2. D-Amino acid dehydrogenase, EC 1.4.99.1
   ala-D + FAD + H2O → Pyruvate + FADH2 + Ammonium  (cytosol)

3. L-alanine transaminase, EC 2.6.1.2
   2-Oxoglutarate + ala-L ⇌ Pyruvate + glu-L  (cytosol)

4. Aspartate transaminase, EC 2.6.1.1
   2-Oxoglutarate + asp-L ⇌ glu-L + Oxaloacetate  (cytosol)

5. Asparagine synthetase, EC 6.3.1.1, 6.3.5.4
   asp-L + ATP C10H12N5O13P3 + Ammonium → H+ + Diphosphate + asn-L + AMP C10H12N5O7P  (cytosol)

6. L-aspartase, EC 4.3.1.1
   asp-L → Ammonium + Fumarate  (cytosol)